One subsystem of model_carveme (pg42876/Project_DraftModels), a genome-scale metabolic model of an organism or community that the file does not name: 4 reactions and 1 gene.
The model file names no subsystems; reactions are grouped by the subsystem or pathway that their identifiers have in BiGG, VMH, KEGG or MetaCyc, so a group may be only a fragment of its pathway.

- CoA + 4 H+ + O-Succinylbenzoyl-CoA <=> Benzoyl-CoA + Succinyl-CoA in the cytosol. Benzoylsuccinyl-CoA thiolase, no gene assigned.
- Benzoate + 4 H+ + Succinyl-CoA <=> Benzoyl-CoA + Succinate in the cytosol. Succinyl:benzoate CoA transferase, no gene assigned.
- Benzaldehyde + H2O + NAD+ <=> Benzoate + 2 H+ + NADH in the cytosol. Benzaldehyde dehydrogenase (EC 1.2.1.28, 1.2.1.29), encoded by tr_K2RSS0_K2RSS0_METFP.
- 4-Hydroxybenzaldehyde + H2O + NAD+ <=> 4-Hydroxybenzoate + 2 H+ + NADH in the cytosol. 4-hydroxybenzaldehyde dehydrogenase (EC 1.2.1.28, 1.2.1.64), encoded by tr_K2RSS0_K2RSS0_METFP.

Subsystem: Aromatic Compound degradation